AGORA 1.03 Enterococcus faecalis TX2134: Squalene and cholesterol synthesis
Organism: Enterococcus faecalis TX2134
5 reactions and 5 genes.

1. Hydroxymethylglutaryl CoA synthase (HMGCOAS), EC 2.3.3.10
   Coenzyme A + proton + Hydroxymethylglutaryl-CoA <=> Acetoacetyl-CoA + Acetyl-CoA + Water  (cytosol)
   Genes: 749518.3.peg.2907

2. Mevalonate Kinase (ATP) Cytosol (MEVK1c)
   ATP + (R)-mevalonate => (R)-5-phosphonatomevalonate(3-) + ADP + proton  (cytosol)
   Genes: 749518.3.peg.852

3. Phosphomevalonate Kinase, Cytosol (PMEVKc)
   (R)-5-phosphonatomevalonate(3-) + ATP => (R)-5-Diphosphomevalonate + ADP  (cytosol)
   Genes: 749518.3.peg.850

4. Diphosphomevalonate Decarboxylase, Cytosol (DPMVDc)
   (R)-5-Diphosphomevalonate + ATP => ADP + carbon dioxide + Isopentenyl diphosphate + hydrogenphosphate  (cytosol)
   Genes: 749518.3.peg.851

5. Isopentenyl-Diphosphate D-Isomerase (IPDDI), EC 5.3.3.2
   Isopentenyl diphosphate <=> Dimethylallyl diphosphate  (cytosol)
   Genes: 749518.3.peg.849

Genes: 749518.3.peg.851, 749518.3.peg.2907, 749518.3.peg.849, 749518.3.peg.852, 749518.3.peg.850